AGORA2 Staphylococcus aureus HI022: Arginine and proline metabolism
Organism: Staphylococcus aureus HI022
25 reactions and 27 genes.

1. 5-deoxyadenosine nuclosidase (5DOAN)
   5-Deoxyadenosine + H2O → 5-deoxyribose + Adenine  (cytosol)

2. acetylornithine transaminase (ACOTA), EC 2.6.1.11
   N(2)-acetyl-L-ornithine + 2-Oxoglutarate ⇌ 2-acetamido-5-oxopentanoate + L-glutamate  (cytosol)
   Genes: 1156999.3.140_7.peg

3. ornithine transacetylase (ORNTAC), EC 2.3.1.35
   N(2)-acetyl-L-ornithine + L-glutamate ⇌ N-acetyl-L-glutamate(2-) + Ornithine  (cytosol)
   Genes: 1156999.3.1950_17.peg

4. acetylglutamate kinase (ACGK), EC 2.7.2.8
   N-acetyl-L-glutamate(2-) + ATP → N-acetyl-L-gamma-glutamyl phosphate(3-) + ADP  (cytosol)
   Genes: 1156999.3.139_19_1.peg

5. ornithine cyclodeaminase (ORNCD), EC 4.3.1.12
   Ornithine → Ammonium + L-proline  (cytosol)
   Genes: 1156999.3.70.peg

6. L-ProlineNADP+ 5-oxidoreductase (P5CRyr), EC 1.5.1.2
   NADP+ + L-proline ⇌ 1-Pyrroline-5-carboxylate + 2 H+ + NADPH  (cytosol)
   Genes: SW3_RS11290

7. L-ProlineNAD+ 5-Oxidoreductase (PRO1x), EC 1.5.1.2, 1.5.99.8
   NAD+ + L-proline → 1-Pyrroline-5-carboxylate + 2 H+ + NADH  (cytosol)
   Genes: SW3_RS11290

8. Proline Dehydrogenase (PROD2), EC 1.5.-.-, 1.5.99.8
   FAD + L-proline → 1-Pyrroline-5-carboxylate + FADH2 + H+  (cytosol)
   Genes: SW3_RS12525

9. ornithine transaminase (ORNTA), EC 2.6.1.13
   2-Oxoglutarate + Ornithine → L-Glutamate 5-semialdehyde + L-glutamate  (cytosol)
   Genes: SW3_RS04765

10. Adenosylmethionine Decarboxylase (ADMDC), EC 4.1.1.50
   S-Adenosyl-L-methionine + H+ → S-Adenosylmethioninamine + CO2  (cytosol)

11. allophanate hydrolase (ALPHNH), EC 3.5.1.54
   Allophanate + H2O + 3 H+ → 2 CO2 + 2 Ammonium  (cytosol)
   Genes: (SW3_RS11795 or SW3_RS07455) and (SW3_RS07460 or SW3_RS11790)

12. amidase (AMID), EC 3.5.1.4
   4-Guanidinobutanamide + H2O → 4-Guanidinobutanoate + Ammonium  (cytosol)
   Genes: SW3_RS13930

13. amidase (AMID2), EC 3.5.1.4
   H2O + 2-Phenylacetamide → Ammonium + phenylacetate  (cytosol)
   Genes: SW3_RS13930

14. amidase (AMID4), EC 3.5.1.4
   Acetamide + H2O → Acetate + Ammonium  (cytosol)
   Genes: SW3_RS13930

15. amidase (AMID5), EC 3.5.1.4
   Acrylamide + H2O → acrylate + Ammonium  (cytosol)
   Genes: SW3_RS13930

16. Arginine deiminase (ARGDA), EC 3.5.3.6
   L-arginine + H2O → L-citrulline + Ammonium  (cytosol)
   Genes: SW3_RS16925

17. arginine decarboxylase (ARGDC), EC 4.1.1.19
   L-arginine + H+ → agmatinium(2+) + CO2  (cytosol)
   Genes: SW3_RS06105

18. agmatinase (AGMT), EC 3.5.3.11
   agmatinium(2+) + H2O → Putrescine + Urea  (cytosol)

19. urease (UREA), EC 3.5.1.5
   H2O + 2 H+ + Urea → CO2 + 2 Ammonium  (cytosol)
   Genes: (SW3_RS15220 and SW3_RS15225 and SW3_RS15230) or (SW3_RS15240 and SW3_RS15245 and SW3_RS15250 and SW3_RS15235)

20. Carbamate kinase (CBMKr), EC 2.7.2.2
   ATP + CO2 + Ammonium ⇌ ADP + Carbamoyl phosphate + 2 H+  (cytosol)
   Genes: SW3_RS09295 or SW3_RS16910

21. L-Erythro-4-Hydroxyglutamate:2-Oxoglutarate Aminotransferase (EHGLAT), EC 2.6.1.1
   2-Oxoglutarate + erythro-4-hydroxy-L-glutamate(1-) → 4-hydroxy-2-oxoglutarate(2-) + L-glutamate  (cytosol)
   Genes: SW3_RS13545 or SW3_RS04385

22. methylthioadenosine nucleosidase (MTAN), EC 3.2.2.16
   5-Methylthioadenosine + H2O → 5-Methylthio-D-ribose + Adenine  (cytosol)
   Genes: SW3_RS11750 and SW3_RS11750

23. Nitric Oxide Synthase (Intermediate Forming) (NOS1), EC 1.14.13.39
   L-arginine + H+ + NADPH + O2 → H2O + NADP+ + N-(omega)-Hydroxyarginine  (cytosol)
   Genes: SW3_RS13440

24. N-(omega)-Hydroxyarginine,NADPH:oxygen oxidoreductase (nitric-oxide-forming) (NWHARGOX), EC 1.14.13.165
   NADPH + 2 N-(omega)-Hydroxyarginine + 2 O2 → 2 L-citrulline + 2 H2O + H+ + NADP+ + 2 Nitric oxide  (cytosol)
   Genes: SW3_RS13440

25. Proline dehydrogenase (trans-4-Hydroxy-L-proline) (PROD3), EC 1.5.99.8
   trans-4-hydroxy-L-proline + FAD ⇌ L-1-Pyrroline-3-hydroxy-5-carboxylate + FADH2 + H+  (cytosol)
   Genes: SW3_RS12525

Genes: 1156999.3.139_19_1.peg, 1156999.3.140_7.peg, SW3_RS11795, SW3_RS07455, SW3_RS07460, SW3_RS11790, SW3_RS13930, SW3_RS16925, SW3_RS06105, SW3_RS09295, SW3_RS16910, SW3_RS13545, SW3_RS04385, SW3_RS11750, SW3_RS13440, 1156999.3.70.peg, SW3_RS04765, 1156999.3.1950_17.peg, SW3_RS11290, SW3_RS12525, SW3_RS15220, SW3_RS15225, SW3_RS15230, SW3_RS15240, SW3_RS15245, SW3_RS15250, SW3_RS15235